Vibrio vulnificus YJ016 (ModelSEED/ProjectNotebooks): Pantothenate and CoA biosynthesis
Organism: Vibrio vulnificus YJ016
12 reactions and 11 genes.
The model file names no subsystems; reactions are grouped by the subsystem or pathway that their identifiers have in BiGG, VMH, KEGG or MetaCyc, so a group may be only a fragment of its pathway.

1. ATP:pantothenate 4'-phosphotransferase (rxn12510), EC 2.7.1.33
   PAN + ATP ⇌ ADP + 4-phosphopantothenate  (cytosol)
   Genes: peg_3234

2. (R)-4'-Phosphopantothenate:L-cysteine ligase (rxn12512), EC 6.3.2.5, 6.3.2.51
   L-Cysteine + 4-phosphopantothenate + ATP → PPi + (R)-4'-Phosphopantothenoyl-L-cysteine + AMP  (cytosol)
   Genes: peg_5097

3. N-[(R)-4'-Phosphopantothenoyl]-L-cysteine carboxy-lyase (rxn02341), EC 4.1.1.36
   H+ + (R)-4'-Phosphopantothenoyl-L-cysteine → CO2 + Phosphopantetheine  (cytosol)
   Genes: peg_5097

4. [Acyl-carrier-protein] 4'-pantetheine-phosphohydrolase (rxn06022), EC 3.1.4.14
   H2O + ACP ⇌ apo-ACP + Phosphopantetheine  (cytosol)
   Genes: peg_4057

5. ATP:pantetheine-4'-phosphate adenylyltransferase (rxn02175), EC 2.7.7.3
   ATP + Phosphopantetheine ⇌ PPi + Dephospho-CoA  (cytosol)
   Genes: peg_360

6. ATP:dephospho-CoA 3'-phosphotransferase (rxn00100), EC 2.7.1.24
   Dephospho-CoA + ATP → CoA + ADP  (cytosol)
   Genes: peg_2850

7. CoA:apo-[acyl-carrier-protein] pantetheinephosphotransferase (rxn06023), EC 2.7.8.-, 2.7.8.7
   CoA + apo-ACP ⇌ Adenosine 3-5-bisphosphate + ACP  (cytosol)
   Genes: peg_2895

8. phosphopantothenate-cysteine ligase (rxn09177), EC 6.3.2.5
   L-Cysteine + CTP + 4-phosphopantothenate → PPi + CMP + (R)-4'-Phosphopantothenoyl-L-cysteine  (cytosol)
   Genes: peg_5097

9. 2,3-Dihydroxy-3-methylbutanoate:NADP+ oxidoreductase (isomerizing) (rxn02186), EC 1.1.1.86
   H+ + NADPH + ALCTT ⇌ NADP + 2,3-Dihydroxy-isovalerate  (cytosol)
   Genes: peg_104

10. 2,3-Dihydroxy-3-methylbutanoate hydro-lyase (rxn00898), EC 4.2.1.9
   2,3-Dihydroxy-isovalerate → H2O + 3-Methyl-2-oxobutanoate  (cytosol)
   Genes: peg_4908 or peg_3309

11. 5,10-Methylenetetrahydrofolate:3-methyl-2-oxobutanoate (rxn00912), EC 2.1.2.11
   5-10-Methylenetetrahydrofolate + H2O + 3-Methyl-2-oxobutanoate ⇌ 2-Dehydropantoate + Tetrahydrofolate  (cytosol)
   Genes: peg_2831

12. (R)-Pantoate:NADP+ 2-oxidoreductase (rxn01790), EC 1.1.1.169
   NADP + Pantoate ⇌ 2-Dehydropantoate + H+ + NADPH  (cytosol)
   Genes: peg_2670 or peg_104